One subsystem of YL31 (AGStecher/OMM12-Resource), a genome-scale metabolic model of Flavonifractor plautii: 3 reactions.

- D-Glucose + ATP => H+ + ADP + D-glucose-6-phosphate in the cytosol. ATP:D-glucose 6-phosphotransferase (EC 2.7.1.1, 2.7.1.2), no gene assigned.
- ATP + beta-D-Glucose => H+ + ADP + beta-D-Glucose 6-phosphate in the cytosol. ATP:beta-D-glucose 6-phosphotransferase (EC 2.7.1.1, 2.7.1.2), no gene assigned.
- ATP + ALPHA-D-GLUCOSE => H+ + ADP + 6-O-phosphonato-alpha-D-glucopyranose in the cytosol. ATP:alpha-D-glucose 6-phosphotransferase (EC 2.7.1.1, 2.7.1.2), no gene assigned.

Subsystem: trehalose degradation I (low osmolarity)